A KEGG organism pathway
Organism: Candida tropicalis (Eukaryotes > Fungi > Ascomycetes > Pichiomycetes)
Genes are placed on KEGG's reference pathway by orthology. The organism may not use every step.

[Reaction sequence 1]
(1) Pyruvate => (S)-2-Acetolactate. (S)-2-Acetolactate + CO2 <=> 2 Pyruvate (R00226, EC 2.2.1.6). Catalysed by acetolactate synthase I/II/III large subunit: CTRG_02411; acetolactate synthase I/III small subunit: CTRG_00181.
(2) (S)-2-Acetolactate <=> 3-Hydroxy-3-methyl-2-oxobutanoic acid (R05071, EC 1.1.1.86). Catalysed by ketol-acid reductoisomerase: CTRG_02949.
(3) 3-Hydroxy-3-methyl-2-oxobutanoic acid => (R)-2,3-Dihydroxy-3-methylbutanoate. (R)-2,3-Dihydroxy-3-methylbutanoate + NADP+ <=> 3-Hydroxy-3-methyl-2-oxobutanoic acid + NADPH + H+ (R04440, EC 1.1.1.86). Catalysed by ketol-acid reductoisomerase: CTRG_02949.
* Alternative to steps 2-3: (S)-2-Acetolactate => (R)-2,3-Dihydroxy-3-methylbutanoate. (R)-2,3-Dihydroxy-3-methylbutanoate + NADP+ <=> (S)-2-Acetolactate + NADPH + H+ (R04439, EC 1.1.1.86). Catalysed by ketol-acid reductoisomerase: CTRG_02949.
(4) (R)-2,3-Dihydroxy-3-methylbutanoate => 3-Methyl-2-oxobutanoic acid. (R)-2,3-Dihydroxy-3-methylbutanoate <=> 3-Methyl-2-oxobutanoic acid + H2O (R04441, EC 4.2.1.9). Catalysed by dihydroxy-acid dehydratase: CTRG_06147.
(5) 3-Methyl-2-oxobutanoic acid <=> L-Valine. L-Valine + 2-Oxoglutarate <=> 3-Methyl-2-oxobutanoic acid + L-Glutamate (R01214, EC 2.6.1.42). Catalysed by branched-chain amino acid aminotransferase: CTRG_01575, CTRG_06204.
(6) New starting compound: 2-Oxobutanoate => (S)-2-Aceto-2-hydroxybutanoate. Pyruvate + 2-Oxobutanoate <=> (S)-2-Aceto-2-hydroxybutanoate + CO2 (R08648, EC 2.2.1.6). Catalysed by acetolactate synthase I/II/III large subunit: CTRG_02411; acetolactate synthase I/III small subunit: CTRG_00181.
(7) (S)-2-Aceto-2-hydroxybutanoate <=> (R)-3-Hydroxy-3-methyl-2-oxopentanoate (R05069, EC 1.1.1.86). Catalysed by ketol-acid reductoisomerase: CTRG_02949.
(8) (R)-3-Hydroxy-3-methyl-2-oxopentanoate => (R)-2,3-Dihydroxy-3-methylpentanoate. (R)-2,3-Dihydroxy-3-methylpentanoate + NADP+ <=> (R)-3-Hydroxy-3-methyl-2-oxopentanoate + NADPH + H+ (R05068, EC 1.1.1.86). Catalysed by ketol-acid reductoisomerase: CTRG_02949.
(9) (R)-2,3-Dihydroxy-3-methylpentanoate => (S)-3-Methyl-2-oxopentanoic acid. (R)-2,3-Dihydroxy-3-methylpentanoate <=> (S)-3-Methyl-2-oxopentanoic acid + H2O (R05070, EC 4.2.1.9). Catalysed by dihydroxy-acid dehydratase: CTRG_06147.
(10) (S)-3-Methyl-2-oxopentanoic acid <=> L-Isoleucine. L-Isoleucine + 2-Oxoglutarate <=> (S)-3-Methyl-2-oxopentanoic acid + L-Glutamate (R02199, EC 2.6.1.42). Catalysed by branched-chain amino acid aminotransferase: CTRG_01575, CTRG_06204.

[Reaction sequence 2]
(1) Oxaloacetate + Acetyl-CoA => Citrate. Citrate + CoA <=> Acetyl-CoA + H2O + Oxaloacetate (R00351, EC 2.3.3.1). Catalysed by citrate synthase: CTRG_00747.
(2) Citrate => Isocitrate. Citrate <=> cis-Aconitate + H2O (R01325, EC 4.2.1.3). Catalysed by aconitate hydratase: CTRG_03051. Then: Isocitrate <=> cis-Aconitate + H2O (R01900, EC 4.2.1.3). Catalysed by aconitate hydratase: CTRG_03051. Alternatively: Citrate <=> Isocitrate (R01324, EC 4.2.1.3). Catalysed by aconitate hydratase: CTRG_03051.
(3) Isocitrate => 2-Oxoglutarate. Isocitrate + NADP+ <=> Oxalosuccinate + NADPH + H+ (R01899, EC 1.1.1.42). Catalysed by isocitrate dehydrogenase: CTRG_00909, CTRG_01521. Then: Oxalosuccinate <=> 2-Oxoglutarate + CO2 (R00268, EC 1.1.1.42). Catalysed by isocitrate dehydrogenase: CTRG_00909, CTRG_01521. Alternatively: Isocitrate + NADP+ <=> 2-Oxoglutarate + CO2 + NADPH + H+ (R00267, EC 1.1.1.42). Catalysed by isocitrate dehydrogenase: CTRG_00909, CTRG_01521. Alternatively: Isocitrate + NAD+ <=> 2-Oxoglutarate + CO2 + NADH + H+ (R00709, EC 1.1.1.41). Catalysed by isocitrate dehydrogenase (NAD+): CTRG_01317, CTRG_03395.

[Reaction sequence 3]
(1) L-Glutamate => N-Acetyl-L-glutamate. Acetyl-CoA + L-Glutamate <=> CoA + N-Acetyl-L-glutamate (R00259, EC 2.3.1.1). Catalysed by amino-acid N-acetyltransferase: CTRG_04530; glutamate N-acetyltransferase / amino-acid N-acetyltransferase: CTRG_05048.
(2) N-Acetyl-L-glutamate => N-Acetyl-L-glutamate 5-phosphate. ATP + N-Acetyl-L-glutamate <=> ADP + N-Acetyl-L-glutamate 5-phosphate (R02649, EC 2.7.2.8). Catalysed by N-acetyl-gamma-glutamyl-phosphate reductase / acetylglutamate kinase: CTRG_03432.
(3) N-Acetyl-L-glutamate 5-phosphate => N-Acetyl-L-glutamate 5-semialdehyde. N-Acetyl-L-glutamate 5-semialdehyde + Orthophosphate + NADP+ <=> N-Acetyl-L-glutamate 5-phosphate + NADPH + H+ (R03443, EC 1.2.1.38). Catalysed by N-acetyl-gamma-glutamyl-phosphate reductase / acetylglutamate kinase: CTRG_03432.
(4) N-Acetyl-L-glutamate 5-semialdehyde => N-Acetylornithine. N-Acetylornithine + 2-Oxoglutarate <=> N-Acetyl-L-glutamate 5-semialdehyde + L-Glutamate (R02283, EC 2.6.1.11). Catalysed by acetylornithine aminotransferase: CTRG_02210.
(5) N-Acetylornithine => L-Ornithine. N-Acetylornithine + L-Glutamate <=> L-Ornithine + N-Acetyl-L-glutamate (R02282, EC 2.3.1.35). Catalysed by glutamate N-acetyltransferase / amino-acid N-acetyltransferase: CTRG_05048.

[Reaction sequence 4]
(1) 2-Oxoglutarate + Acetyl-CoA => (R)-2-Hydroxybutane-1,2,4-tricarboxylate. Acetyl-CoA + H2O + 2-Oxoglutarate <=> (R)-2-Hydroxybutane-1,2,4-tricarboxylate + CoA (R00271, EC 2.3.3.14). Catalysed by homocitrate synthase: CTRG_01594, CTRG_04686.
(2) (R)-2-Hydroxybutane-1,2,4-tricarboxylate => (Z)-But-1-ene-1,2,4-tricarboxylate. (R)-2-Hydroxybutane-1,2,4-tricarboxylate <=> (Z)-But-1-ene-1,2,4-tricarboxylate + H2O (R03444, EC 4.2.1.-). Catalysed by homoaconitase: CTRG_00642.
(3) (Z)-But-1-ene-1,2,4-tricarboxylate => Homoisocitrate. Homoisocitrate <=> (Z)-But-1-ene-1,2,4-tricarboxylate + H2O (R04371, EC 4.2.1.36). Catalysed by homoaconitate hydratase: CTRG_03911.
(4) Homoisocitrate => 2-Oxoadipate. Homoisocitrate + NAD+ <=> 2-Oxoadipate + CO2 + NADH + H+ (R01934, EC 1.1.1.87). Catalysed by homoisocitrate dehydrogenase: CTRG_00945.

[Reaction sequence 5]
(1) 3-Methyl-2-oxobutanoic acid + Acetyl-CoA => alpha-Isopropylmalate. alpha-Isopropylmalate + CoA <=> Acetyl-CoA + 3-Methyl-2-oxobutanoic acid + H2O (R01213, EC 2.3.3.13). Catalysed by 2-isopropylmalate synthase: CTRG_02008, CTRG_04291.
(2) alpha-Isopropylmalate => (2R,3S)-3-Isopropylmalate. alpha-Isopropylmalate <=> 2-Isopropylmaleate + H2O (R03968, EC 4.2.1.33). Catalysed by 3-isopropylmalate dehydratase: CTRG_01045. Then: (2R,3S)-3-Isopropylmalate <=> 2-Isopropylmaleate + H2O (R04001, EC 4.2.1.33). Catalysed by 3-isopropylmalate dehydratase: CTRG_01045.
(3) (2R,3S)-3-Isopropylmalate => 4-Methyl-2-oxopentanoate. (2R,3S)-3-Isopropylmalate + NAD+ <=> (2S)-2-Isopropyl-3-oxosuccinate + NADH + H+ (R04426, EC 1.1.1.85). Catalysed by 3-isopropylmalate dehydrogenase: CTRG_04924. Then: 4-Methyl-2-oxopentanoate + CO2 <=> (2S)-2-Isopropyl-3-oxosuccinate (R01652). Non-enzymatic.

[Further reactions]
* D-erythro-3-Methylmalate => 2-Oxobutanoate. 2-Oxobutanoate + CO2 + NADH + H+ <=> D-erythro-3-Methylmalate + NAD+ (R00994, EC 1.1.1.85). Catalysed by 3-isopropylmalate dehydrogenase: CTRG_04924.
* L-Aspartate => 4-Phospho-L-aspartate. ATP + L-Aspartate <=> ADP + 4-Phospho-L-aspartate (R00480, EC 2.7.2.4). Catalysed by aspartate kinase: CTRG_03863.
* 4-Phospho-L-aspartate => L-Aspartate 4-semialdehyde. L-Aspartate 4-semialdehyde + Orthophosphate + NADP+ <=> 4-Phospho-L-aspartate + NADPH + H+ (R02291, EC 1.2.1.11). Catalysed by aspartate-semialdehyde dehydrogenase: CTRG_01385.
* 2-Oxoglutarate <=> L-Glutamate. L-Alanine + 2-Oxoglutarate <=> Pyruvate + L-Glutamate (R00258, EC 2.6.1.2). Catalysed by alanine transaminase: CTRG_02333.
* Links 2-Oxoglutarate + L-Phenylalanine and L-Glutamate + Phenylpyruvate. L-Phenylalanine + 2-Oxoglutarate <=> Phenylpyruvate + L-Glutamate (R00694, EC 2.6.1.1, 2.6.1.5, 2.6.1.57). Catalysed by aromatic amino acid aminotransferase I / 2-aminoadipate transaminase: CTRG_01079; aspartate aminotransferase, cytoplasmic: CTRG_00179, CTRG_02668; aspartate aminotransferase, mitochondrial: CTRG_01484.
* Links 2-Oxoglutarate + L-Tyrosine and L-Glutamate + 3-(4-Hydroxyphenyl)pyruvate. L-Tyrosine + 2-Oxoglutarate <=> 3-(4-Hydroxyphenyl)pyruvate + L-Glutamate (R00734, EC 2.6.1.1, 2.6.1.5, 2.6.1.57). Catalysed by aromatic amino acid aminotransferase I / 2-aminoadipate transaminase: CTRG_01079; aspartate aminotransferase, cytoplasmic: CTRG_00179, CTRG_02668; aspartate aminotransferase, mitochondrial: CTRG_01484.
* 2-Oxoglutarate => Succinyl-CoA. 2-Oxoglutarate + CoA + NAD+ <=> Succinyl-CoA + CO2 + NADH + H+ (R08549, EC 1.2.1.105). Catalysed by 2-oxoglutarate dehydrogenase E1 component: CTRG_04027; dihydrolipoyl dehydrogenase: CTRG_03071; 2-oxoglutarate dehydrogenase E2 component (dihydrolipoamide succinyltransferase): CTRG_03072.
* Homoisocitrate => Oxaloglutarate. Homoisocitrate + NAD+ <=> Oxaloglutarate + NADH + H+ (R04862, EC 1.1.1.87). Catalysed by homoisocitrate dehydrogenase: CTRG_00945.
* Oxaloglutarate => 2-Oxoadipate. Oxaloglutarate <=> 2-Oxoadipate + CO2 (R01936, EC 1.1.1.87). Catalysed by homoisocitrate dehydrogenase: CTRG_00945.
* 2-Oxoadipate => Glutaryl-CoA. 2-Oxoadipate + CoA + NAD+ <=> Glutaryl-CoA + CO2 + NADH + H+ (R01933, EC 1.2.1.-). Catalysed by dihydrolipoyl dehydrogenase: CTRG_03071; 2-oxoglutarate dehydrogenase E2 component (dihydrolipoamide succinyltransferase): CTRG_03072.
* 2-Oxoadipate <=> L-2-Aminoadipate. L-2-Aminoadipate + 2-Oxoglutarate <=> 2-Oxoadipate + L-Glutamate (R01939, EC 2.6.1.39). Catalysed by aromatic amino acid aminotransferase I / 2-aminoadipate transaminase: CTRG_01079.
* Pyruvate => Acetyl-CoA. Pyruvate + CoA + NAD+ <=> Acetyl-CoA + CO2 + NADH + H+ (R00209, EC 1.2.1.104). Catalysed by pyruvate dehydrogenase E1 component subunit alpha: CTRG_03732; pyruvate dehydrogenase E1 component subunit beta: CTRG_05738; dihydrolipoyl dehydrogenase: CTRG_03071; pyruvate dehydrogenase E2 component (dihydrolipoyllysine-residue acetyltransferase): CTRG_05084.
* 3-Methyl-2-oxobutanoic acid => 2-Methylpropanoyl-CoA. 3-Methyl-2-oxobutanoic acid + CoA + NAD+ <=> 2-Methylpropanoyl-CoA + CO2 + NADH + H+ (R01210, EC 1.2.1.25). Catalysed by dihydrolipoyl dehydrogenase: CTRG_03071.
* 2-Oxobutanoate <=> (S)-2-Aminobutanoate. (S)-2-Aminobutanoate + 2-Oxoglutarate <=> 2-Oxobutanoate + L-Glutamate (R10991, EC 2.6.1.42). Catalysed by branched-chain amino acid aminotransferase: CTRG_01575, CTRG_06204.
* (S)-3-Methyl-2-oxopentanoic acid => (S)-2-Methylbutanoyl-CoA. (S)-3-Methyl-2-oxopentanoic acid + CoA + NAD+ <=> (S)-2-Methylbutanoyl-CoA + CO2 + NADH + H+ (R03171, EC 1.2.1.25). Catalysed by dihydrolipoyl dehydrogenase: CTRG_03071.
* Oxaloacetate <=> L-Aspartate. L-Aspartate + 2-Oxoglutarate <=> Oxaloacetate + L-Glutamate (R00355, EC 2.6.1.1). Catalysed by aspartate aminotransferase, cytoplasmic: CTRG_00179, CTRG_02668; aspartate aminotransferase, mitochondrial: CTRG_01484.
* alpha-Isopropylmalate => (2R,3S)-3-Isopropylmalate. (2R,3S)-3-Isopropylmalate <=> alpha-Isopropylmalate (R10170, EC 4.2.1.33). Catalysed by 3-isopropylmalate dehydratase: CTRG_01045.
* (2R,3S)-3-Isopropylmalate => 4-Methyl-2-oxopentanoate. (2R,3S)-3-Isopropylmalate + NAD+ <=> 4-Methyl-2-oxopentanoate + CO2 + NADH + H+ (R10052, EC 1.1.1.85). Catalysed by 3-isopropylmalate dehydrogenase: CTRG_04924.
* 4-Methyl-2-oxopentanoate <=> L-Leucine. L-Leucine + 2-Oxoglutarate <=> 4-Methyl-2-oxopentanoate + L-Glutamate (R01090, EC 2.6.1.42). Catalysed by branched-chain amino acid aminotransferase: CTRG_01575, CTRG_06204.
* 4-Methyl-2-oxopentanoate => 3-Methylbutanoyl-CoA. 4-Methyl-2-oxopentanoate + CoA + NAD+ <=> 3-Methylbutanoyl-CoA + CO2 + NADH + H+ (R01651, EC 1.2.1.25). Catalysed by dihydrolipoyl dehydrogenase: CTRG_03071.
* L-Alanine <=> Pyruvate. L-Alanine + Glyoxylate <=> Pyruvate + Glycine (R00369, EC 2.6.1.44). Catalysed by alanine-glyoxylate transaminase / serine-glyoxylate transaminase / serine-pyruvate transaminase: CTRG_02765.
* Links 2-Oxo-5-methylthiopentanoic acid and Homomethionine. 2-Oxo-5-methylthiopentanoic acid + L-Amino acid <=> Homomethionine + 2-Oxo acid (R08622, EC 2.6.1.-). Catalysed by branched-chain amino acid aminotransferase: CTRG_01575, CTRG_06204.
* Links 2-Oxo-6-methylthiohexanoic acid and Dihomomethionine. 2-Oxo-6-methylthiohexanoic acid + L-Amino acid <=> Dihomomethionine + 2-Oxo acid (R08626, EC 2.6.1.-). Catalysed by branched-chain amino acid aminotransferase: CTRG_01575, CTRG_06204.

This pathway is 2-Oxocarboxylic acid metabolism - Candida tropicalis.
KEGG pathway ctp01210
Class: Pathway map

[Modules complete in this genome]
* Valine/isoleucine biosynthesis, pyruvate => valine / 2-oxobutanoate => isoleucine (M00019)
* Ornithine biosynthesis, glutamate => ornithine (M00028)
* Citrate cycle, first carbon oxidation, oxaloacetate => 2-oxoglutarate (M00010)
* Citrate cycle, second carbon oxidation, 2-oxoglutarate => oxaloacetate (M00011)
* Lysine biosynthesis, 2-oxoglutarate => 2-oxoadipate (M00433)
* Leucine biosynthesis, 2-oxoisovalerate => 2-oxoisocaproate (M00432)
* Pyruvate oxidation, pyruvate => acetyl-CoA (M00307)
